Arginine and proline metabolism - Listeria monocytogenes L99 (serotype 4a)
KEGG pathway lml00330
Organism: Listeria monocytogenes L99 (serotype 4a) (Prokaryotes > Bacteria > Bacilli > Listeria)
Projected from a reference pathway through KEGG orthologs, so not all of it need apply to this organism.
Class: Metabolism > Amino acid metabolism

Proline biosynthesis, glutamate => proline (module M00015, complete in this genome)
1) L-Glutamate => L-Glutamyl 5-phosphate. ATP + L-Glutamate <=> ADP + L-Glutamyl 5-phosphate (R00239, EC 2.7.2.11). Catalysed by glutamate 5-kinase: proB (lmo4a_1316).
2) L-Glutamyl 5-phosphate => L-Glutamate 5-semialdehyde. L-Glutamate 5-semialdehyde + Orthophosphate + NADP+ <=> L-Glutamyl 5-phosphate + NADPH + H+ (R03313, EC 1.2.1.41). Catalysed by glutamate-5-semialdehyde dehydrogenase: proA (lmo4a_1315).
3) L-Glutamate 5-semialdehyde <=> (S)-1-Pyrroline-5-carboxylate. L-Glutamate 5-semialdehyde <=> (S)-1-Pyrroline-5-carboxylate + H2O (R03314). Non-enzymatic.
4) (S)-1-Pyrroline-5-carboxylate <=> L-Proline. L-Proline + NADP+ <=> (S)-1-Pyrroline-5-carboxylate + NADPH + H+ (R01251, EC 1.5.1.2). Catalysed by pyrroline-5-carboxylate reductase: proC (lmo4a_0409), proG (lmo4a_1444).

Further reactions
  (S)-1-Pyrroline-5-carboxylate <=> L-Proline. L-Proline + NAD+ <=> (S)-1-Pyrroline-5-carboxylate + NADH + H+ (R01248, EC 1.5.1.2). Catalysed by pyrroline-5-carboxylate reductase: proC, proG.
  4-Guanidinobutanamide => 4-Guanidinobutanoate. 4-Guanidinobutanamide + H2O <=> 4-Guanidinobutanoate + Ammonia (R03180, EC 3.5.1.4). Catalysed by amidase: lmo4a_2667.
  Putrescine => N-Acetylputrescine. Acetyl-CoA + Putrescine <=> CoA + N-Acetylputrescine (R01154, EC 2.3.1.57). Catalysed by diamine N-acetyltransferase: speG (lmo4a_0009), lmo4a_2405.
  Creatinine <=> Creatine. Creatinine + H2O <=> Creatine (R01884, EC 3.5.2.10). Catalysed by creatinine amidohydrolase: lmo4a_2711.
  L-1-Pyrroline-3-hydroxy-5-carboxylate => Hydroxyproline. Hydroxyproline + NAD+ <=> L-1-Pyrroline-3-hydroxy-5-carboxylate + NADH + H+ (R03291, EC 1.5.1.2). Catalysed by pyrroline-5-carboxylate reductase: proC, proG.
  L-1-Pyrroline-3-hydroxy-5-carboxylate => Hydroxyproline. Hydroxyproline + NADP+ <=> L-1-Pyrroline-3-hydroxy-5-carboxylate + NADPH + H+ (R03293, EC 1.5.1.2). Catalysed by pyrroline-5-carboxylate reductase: proC, proG.
  L-erythro-4-Hydroxyglutamate => (4R)-4-Hydroxy-2-oxoglutarate. L-erythro-4-Hydroxyglutamate + 2-Oxoglutarate <=> (4R)-4-Hydroxy-2-oxoglutarate + L-Glutamate (R05052, EC 2.6.1.1). Catalysed by aspartate aminotransferase: aspB-1 (lmo4a_1954).
  L-erythro-4-Hydroxyglutamate => (4R)-4-Hydroxy-2-oxoglutarate. D-Aspartate + (4R)-4-Hydroxy-2-oxoglutarate <=> Oxaloacetate + L-erythro-4-Hydroxyglutamate (R05053, EC 2.6.1.21). Catalysed by D-alanine transaminase: dat (lmo4a_1679).

Compounds on the reference map, across all species
Peptide; S-Adenosyl-L-methionine; Pyruvate; L-Glutamate; Glyoxylate; L-Arginine; L-Ornithine; Urea; Putrescine; L-Proline; Agmatine; Sarcosine; p-Coumaroyl-CoA; Creatine; Spermidine; 4-Aminobutanoate; Feruloyl-CoA; 5-Aminopentanoate; N-Carbamoylputrescine; L-Aspartate 4-semialdehyde; Nitric oxide; 4-Aminobutyraldehyde; Guanidinoacetate; Spermine; D-Proline; Creatinine; Homocarnosine; 1,3-Diaminopropane; 4-Guanidinobutanoate; N-Carbamoylsarcosine; 5-Amino-2-oxopentanoic acid; S-Adenosylmethioninamine; Hydroxyproline; L-Glutamate 5-semialdehyde; N-Acetyl-L-glutamate 5-semialdehyde; Nopaline; Phosphocreatine; N-Methylhydantoin; 4-Guanidinobutanal; N-Acetylputrescine; 4-Acetamidobutanoate; 4-Guanidinobutanamide; Phosphoguanidinoacetate; L-Glutamyl 5-phosphate; N2-Succinyl-L-arginine; Norspermidine; N2-Succinyl-L-ornithine; 1-Pyrroline-2-carboxylate; 5-Guanidino-2-oxopentanoate; (S)-1-Pyrroline-5-carboxylate; Octopine; L-1-Pyrroline-3-hydroxy-5-carboxylate; trans-3-Hydroxy-L-proline; N-Succinyl-L-glutamate; N-Succinyl-L-glutamate 5-semialdehyde; N(omega)-Hydroxyarginine; N4-Acetylaminobutanal; L-4-Hydroxyglutamate semialdehyde; L-Arginine phosphate; (4R)-4-Hydroxy-2-oxoglutarate; L-erythro-4-Hydroxyglutamate; Feruloylputrescine; gamma-L-Glutamylputrescine; gamma-Glutamyl-gamma-aminobutyraldehyde; 4-(L-gamma-Glutamylamino)butanoate; Carboxyspermidine; Carboxynorspermidine; p-Coumaroylputrescine; cis-3-Hydroxy-L-proline; N1-(3-Aminopropyl)agmatine; N1-[(S)-3-amino-3-carboxypropyl]agmatine

Modules complete in this genome
  Proline biosynthesis, glutamate => proline (M00015)

Related pathways
  Citrate cycle (TCA cycle); Arginine biosynthesis; Alanine, aspartate and glutamate metabolism; Glycine, serine and threonine metabolism; Cysteine and methionine metabolism; Lysine degradation; beta-Alanine metabolism; D-Amino acid metabolism; Glutathione metabolism; Glyoxylate and dicarboxylate metabolism; Butanoate metabolism; Pantothenate and CoA biosynthesis
